AGORA2 Mycobacterium abscessus 4S 0303: Terpenoid backbone biosynthesis
Organism: Mycobacterium abscessus 4S 0303
15 reactions and 9 genes.
Reactions are grouped by the subsystem they have in other AGORA2 strains.

1. 1-deoxy-D-xylulose 5-phosphate synthase, EC 4.1.3.37
   Glyceraldehyde 3-phosphate + H+ + Pyruvate -> CO2 + 1-deoxy-D-xylulose 5-phosphate  (cytoplasm)
   Genes: 1001722.3.2677.peg

2. 1-deoxy-D-xylulose reductoisomerase, reversible, EC 1.1.1.267
   1-deoxy-D-xylulose 5-phosphate + H+ + NADPH <-> 2-C-methyl-D-erythritol 4-phosphate + NADP+  (cytoplasm)
   Genes: HJ81_RS08725 or HJ81_RS09145

3. 2-C-methyl-D-erythritol 4-phosphate cytidylyltransferase, EC 2.7.7.60
   2-C-methyl-D-erythritol 4-phosphate + CTP + H+ -> 4-(cytidine 5-diphospho)-2-C-methyl-D-erythritol + Diphosphate  (cytoplasm)
   Genes: HJ81_RS19730

4. 4-(cytidine 5-diphospho)-2-C-methyl-D-erythritol kinase, EC 2.7.1.148
   4-(cytidine 5-diphospho)-2-C-methyl-D-erythritol + ATP -> 2-phospho-4-(cytidine 5-diphospho)-2-C-methyl-D-erythritol + ADP + H+  (cytoplasm)
   Genes: HJ81_RS16220

5. 2-C-methyl-D-erythritol 2,4-cyclodiphosphate synthase, EC 4.6.1.12
   2-phospho-4-(cytidine 5-diphospho)-2-C-methyl-D-erythritol -> 2-C-methyl-D-erythritol 2,4-cyclodiphosphate + CMP  (cytoplasm)
   Genes: HJ81_RS19725

6. 2C-methyl-D-erythritol 2,4 cyclodiphosphate dehydratase, EC 1.17.7.1
   2-C-methyl-D-erythritol 2,4-cyclodiphosphate + NADH -> 1-hydroxy-2-methyl-2-(E)-butenyl 4-diphosphate + H2O + NAD+  (cytoplasm)
   Genes: HJ81_RS09155

7. 1-hydroxy-2-methyl-2-(E)-butenyl 4-diphosphate reductase (dmpp), EC 1.17.1.2
   1-hydroxy-2-methyl-2-(E)-butenyl 4-diphosphate + H+ + NADH -> Dimethylallyl diphosphate + H2O + NAD+  (cytoplasm)
   Genes: HJ81_RS15615

8. 4-hydroxy-3-methylbut-2-enyl diphosphate reductase (NADP), reversible, EC 1.17.1.2
   1-hydroxy-2-methyl-2-(E)-butenyl 4-diphosphate + H+ + NADPH <-> Dimethylallyl diphosphate + H2O + NADP+  (cytoplasm)
   Genes: HJ81_RS15615

9. 1-hydroxy-2-methyl-2-(E)-butenyl 4-diphosphate reductase (ipdp), EC 1.17.1.2
   1-hydroxy-2-methyl-2-(E)-butenyl 4-diphosphate + H+ + NADH -> H2O + Isopentenyl diphosphate + NAD+  (cytoplasm)
   Genes: HJ81_RS15615

10. geranylgeranyltranstransferase, EC 2.5.1.81
   2-trans,6-trans,10-trans-geranylgeranyl diphosphate(3-) + Isopentenyl diphosphate -> all-trans-Pentaprenyl diphosphate + Diphosphate  (cytoplasm)
   Genes: HJ81_RS05105

11. trans-pentaprenyltranstransferase, EC 2.5.1.90
   Isopentenyl diphosphate + all-trans-Pentaprenyl diphosphate -> all-trans-Hexaprenyl diphosphate + Diphosphate  (cytoplasm)
   Genes: HJ81_RS05105

12. trans-hexaprenyltranstransferase, EC 2.5.1.30
   all-trans-Hexaprenyl diphosphate + Isopentenyl diphosphate -> all-trans-Heptaprenyl diphosphate + Diphosphate  (cytoplasm)
   Genes: HJ81_RS05105

13. all-trans-Heptaprenyltransferase, EC 2.5.1.90
   all-trans-Heptaprenyl diphosphate + Isopentenyl diphosphate -> all-trans-Octaprenyl diphosphate + Diphosphate  (cytoplasm)
   Genes: HJ81_RS05105

14. All-trans-Octaprenyltransferase
   Isopentenyl diphosphate + all-trans-Octaprenyl diphosphate -> all-trans-Nonaprenyl diphosphate; solanesyl diphosphate + Diphosphate  (cytoplasm)
   Genes: HJ81_RS05105

15. isopentenyl-diphosphateNAD(P)+ oxidoreductase, EC 1.17.1.2
   1-hydroxy-2-methyl-2-(E)-butenyl 4-diphosphate + H+ + NADPH -> H2O + Isopentenyl diphosphate + NADP+  (cytoplasm)
   Genes: HJ81_RS15615